One subsystem of filtered-Reactions.tbl (DriesClose/Validation-PaRMMoSaHN), a genome-scale metabolic model of an organism or community that the file does not name: 6 reactions and 8 genes.

reaction | equation | compartment | EC | gene rule | PMID
chorismate pyruvate-lyase (amino-accepting; anthranilate-forming) | NH3 + Chorismate => Pyruvate + H+ + H2O + Anthranilate | cytosol | 4.1.3.27 | OCPOBL_04585 or OCPOBL_04590 or OCPOBL_06115 | -
N-(5-Phospho-D-ribosyl)anthranilate:pyrophosphate phosphoribosyl-transferase | PRPP + Anthranilate => H+ + PPi + N-5-phosphoribosyl-anthranilate | cytosol | 2.4.2.18 | OCPOBL_06120 | -
Chorismate pyruvate-lyase (amino-accepting) | L-Glutamine + Chorismate => Pyruvate + H+ + L-Glutamate + Anthranilate | cytosol | 4.1.3.27 | OCPOBL_04585 or OCPOBL_04590 or OCPOBL_06115 | -
1-(2-Carboxyphenylamino)-1-deoxy-D-ribulose-5-phosphate carboxy-lyase(cyclizing) | H+ + 1-(2-carboxyphenylamino)-1-deoxyribulose 5-phosphate => CO2 + H2O + Indoleglycerol phosphate | cytosol | 4.1.1.48 | OCPOBL_06125 | -
(1S,2R)-1-C-(indol-3-yl)glycerol 3-phosphate D-glyceraldehyde-3-phosphate-lyase | Indoleglycerol phosphate <=> indol + Glyceraldehyde3-phosphate | cytosol | 4.2.1.20 | (OCPOBL_04165 or OCPOBL_06135) and OCPOBL_06140 | -
L-serine hydro-lyase (adding indole; L-tryptophan-forming) | L-Serine + indol => H2O + L-Tryptophan | cytosol | 4.2.1.20 | (OCPOBL_04165 or OCPOBL_06135) and OCPOBL_06140 | -

Subsystem: L-tryptophan biosynthesis